One subsystem of GCF_009876415.1 (pascalaldo/bigg_models_data), a genome-scale metabolic model of an organism or community that the file does not name: 43 reactions and 14 genes.
The model file names no subsystems; reactions are grouped by the subsystem or pathway that their identifiers have in BiGG, VMH, KEGG or MetaCyc, so a group may be only a fragment of its pathway.

1. Adenylate kinase (Inorganic triphosphate), EC 2.7.4.3
   AMP + Inorganic triphosphate <-> ADP + Diphosphate  (cytosol)
   Genes: CLOINNGCF_009876415_19260
   MetaNetX MNXR95451

2. Adenylate kinase (Inorganic triphosphate)
   AMP + Inorganic triphosphate <-> ADP + Diphosphate  (cytosol)
   Genes: CLOINNGCF_009876415_19260

3. NCAIR synthetase and NCAIR mutase
   5-amino-1-(5-phospho-D-ribosyl)imidazole + ATP + Bicarbonate -> 5-amino-1-(5-phospho-D-ribosyl)imidazole-4-carboxylate + ADP + H+ + Phosphate  (cytosol)
   Genes: CLOINNGCF_009876415_14855

4. DTTP cytidine 5'-phosphotransferase
   Cytidine + DTTP <-> CMP + DTDP + H+  (cytosol)
   Genes: CLOINNGCF_009876415_22075

5. NAD kinase dTTP
   DTTP + Nicotinamide adenine dinucleotide <-> DTDP + Nicotinamide adenine dinucleotide phosphate + H+  (cytosol)
   Genes: CLOINNGCF_009876415_13180

6. CMP deaminase, EC 3.5.4.12
   CMP + H2O + H+ -> Ammonium + UMP  (cytosol)
   Genes: CLOINNGCF_009876415_08160
   MetaNetX MNXR96803

7. CTP synthase  NH3, EC 6.3.4.2
   ATP + Ammonium + UTP -> ADP + CTP + 2 H+ + Phosphate  (cytosol)
   Genes: CLOINNGCF_009876415_11095
   Rhea 16597, 16598; KEGG R00571; MetaNetX MNXR96944

8. Cytidine kinase (ATP)
   ATP + Cytidine -> ADP + CMP + H+  (cytosol)
   Genes: CLOINNGCF_009876415_22075

9. Cytidine kinase (GTP)
   Cytidine + GTP -> CMP + GDP + H+  (cytosol)
   Genes: CLOINNGCF_009876415_22075

10. Cytidylate kinase (dCMP,dGTP)
   Cytidine + DGTP <-> CMP + DGDP + H+  (cytosol)
   Genes: CLOINNGCF_009876415_22075

11. DATP cytidine 5'-phosphotransferase
   Cytidine + DATP -> CMP + DADP + H+  (cytosol)
   Genes: CLOINNGCF_009876415_22075

12. DATP uridine 5'-phosphotransferase
   DATP + Uridine -> DADP + UMP + H+  (cytosol)
   Genes: CLOINNGCF_009876415_22075

13. DCTP cytidine 5'-phosphotransferase
   Cytidine + DCTP -> CMP + DCDP + H+  (cytosol)
   Genes: CLOINNGCF_009876415_22075

14. DGTP uridine 5'-phosphotransferase
   DGTP + Uridine -> DGDP + UMP + H+  (cytosol)
   Genes: CLOINNGCF_009876415_22075

15. Dihydoorotic acid dehydrogenase NAD
   (S)-Dihydroorotate + Nicotinamide adenine dinucleotide -> H+ + Nicotinamide adenine dinucleotide - reduced + Orotate  (cytosol)
   Genes: CLOINNGCF_009876415_21360 and CLOINNGCF_009876415_21365

16. Deoxyribokinase
   ATP + Deoxyribose -> 2-Deoxy-D-ribose 5-phosphate + ADP + H+  (cytosol)
   Genes: CLOINNGCF_009876415_00440

17. DTTP uridine 5'-phosphotransferase
   DTTP + Uridine -> DTDP + UMP + H+  (cytosol)
   Genes: CLOINNGCF_009876415_22075

18. DUTP cytidine 5'-phosphotransferase
   Cytidine + DUTP -> CMP + DUDP + H+  (cytosol)
   Genes: CLOINNGCF_009876415_22075

19. Deoxyuridine phosphorylase
   Deoxyuridine + Phosphate <-> 2-Deoxy-D-ribose 1-phosphate + Uracil  (cytosol)
   Genes: CLOINNGCF_009876415_09035 or CLOINNGCF_009876415_10160

20. Purine-nucleoside phosphorylase (Deoxyadenosine)
   Deoxyadenosine + Phosphate <-> 2-Deoxy-D-ribose 1-phosphate + Adenine  (cytosol)
   Genes: CLOINNGCF_009876415_10160

21. Purine-nucleoside phosphorylase (Deoxyguanosine)
   Deoxyguanosine + Phosphate <-> 2-Deoxy-D-ribose 1-phosphate + Guanine  (cytosol)
   Genes: CLOINNGCF_009876415_10160

22. Purine-nucleoside phosphorylase (Deoxyinosine)
   Deoxyinosine + Phosphate <-> 2-Deoxy-D-ribose 1-phosphate + Hypoxanthine  (cytosol)
   Genes: CLOINNGCF_009876415_10160

23. Purine-nucleoside phosphorylase (Inosine)
   Inosine + Phosphate <-> Hypoxanthine + Alpha-D-Ribose 1-phosphate  (cytosol)
   Genes: CLOINNGCF_009876415_10160

24. Purine-nucleoside phosphorylase (Adenosine)
   Adenosine + Phosphate <-> Adenine + Alpha-D-Ribose 1-phosphate  (cytosol)
   Genes: CLOINNGCF_009876415_10160

25. Purine-nucleoside phosphorylase (Xanthosine)
   Phosphate + Xanthosine <-> Alpha-D-Ribose 1-phosphate + Xanthine  (cytosol)
   Genes: CLOINNGCF_009876415_10160

26. Pyrimidine-nucleoside phosphorylase (cytosine)
   Cytidine + Phosphate <-> Cytosine + Alpha-D-Ribose 1-phosphate  (cytosol)
   Genes: CLOINNGCF_009876415_09035

27. DUTP uridine 5'-phosphotransferase
   DUTP + Uridine -> DUDP + UMP + H+  (cytosol)
   Genes: CLOINNGCF_009876415_22075

28. 5-Methylcytosine aminohydrolase, EC 3.5.4.1
   5-Methylcytosine + H2O + H+ -> Ammonium + Thymine  (cytosol)
   Genes: CLOINNGCF_009876415_13210
   Rhea 30759, 30760; KEGG R01411; MetaNetX MNXR101425

29. Nucleoside triphosphate pyrophosphorylase (ditp)
   DITP(4-) + H2O -> DIMP C10H12N4O7P + Diphosphate + H+  (cytosol)
   Genes: CLOINNGCF_009876415_16180

30. Nucleoside triphosphate pyrophosphorylase (xtp)
   H2O + XTP -> Diphosphate + Xanthosine 5'-phosphate + H+  (cytosol)
   Genes: CLOINNGCF_009876415_16180

31. Nucleoside triphosphate pyrophosphorylase (dgtp)
   DGTP + H2O -> DGMP + Diphosphate + H+  (cytosol)
   Genes: CLOINNGCF_009876415_16180

32. Nucleoside triphosphate pyrophosphorylase (gtp)
   GTP + H2O -> GMP + Diphosphate + H+  (cytosol)
   Genes: CLOINNGCF_009876415_16180

33. Nucleoside triphosphate pyrophosphorylase (utp)
   H2O + UTP -> Diphosphate + UMP + H+  (cytosol)
   Genes: CLOINNGCF_009876415_16180

34. Nucleoside triphosphate pyrophosphorylase (itp)
   H2O + ITP -> IMP + Diphosphate + H+  (cytosol)
   Genes: CLOINNGCF_009876415_16180

35. Purine-nucleoside phosphorylase (Guanosine)
   Guanosine + Phosphate -> Guanine + Alpha-D-Ribose 1-phosphate  (cytosol)
   Genes: CLOINNGCF_009876415_10160

36. Pyrimidine-nucleoside phosphorylase (uracil)
   Phosphate + Uridine -> Alpha-D-Ribose 1-phosphate + Uracil  (cytosol)
   Genes: CLOINNGCF_009876415_09035

37. UTP cytidine 5'-phosphotransferase
   Cytidine + UTP -> CMP + UDP + H+  (cytosol)
   Genes: CLOINNGCF_009876415_22075

38. DCTP uridine 5'-phosphotransferase
   DCTP + Uridine -> DCDP + UMP + H+  (cytosol)
   Genes: CLOINNGCF_009876415_22075

39. UTP uridine 5'-phosphotransferase
   Uridine + UTP -> UDP + UMP + H+  (cytosol)
   Genes: CLOINNGCF_009876415_22075

40. Uridine kinase (ATP:Uridine)
   ATP + Uridine -> ADP + UMP + H+  (cytosol)
   Genes: CLOINNGCF_009876415_22075

41. Uridine kinase (GTP:Uridine)
   GTP + Uridine -> GDP + UMP + H+  (cytosol)
   Genes: CLOINNGCF_009876415_22075

42. Uridine kinase (ITP:Uridine)
   ITP + Uridine -> IDP + UMP + H+  (cytosol)
   Genes: CLOINNGCF_009876415_22075

43. ITP cytidine 5'-phosphotransferase
   Cytidine + ITP -> CMP + IDP + H+  (cytosol)
   Genes: CLOINNGCF_009876415_15125

Genes: CLOINNGCF_009876415_19260, CLOINNGCF_009876415_14855, CLOINNGCF_009876415_22075, CLOINNGCF_009876415_08160, CLOINNGCF_009876415_11095, CLOINNGCF_009876415_21360, CLOINNGCF_009876415_21365, CLOINNGCF_009876415_00440, CLOINNGCF_009876415_09035, CLOINNGCF_009876415_10160, CLOINNGCF_009876415_13210, CLOINNGCF_009876415_13180, CLOINNGCF_009876415_16180, CLOINNGCF_009876415_15125

Subsystem: Nucleotide Metabolism